Model Exported from COBRA Toolbox (emilpaulitz/PCM): Thiamine metabolism
Organism: an organism or community that the file does not name
16 reactions and 9 genes.

1. L-cysteine:[enzyme]-cysteine sulfurtransferase, EC 2.8.1.7
   Cysteine + [Enzyme]-cysteine <=> L-Alanine + [Enzyme]-S-sulfanylcysteine  (chloroplast)
   Genes: ATBay_0_1G17400
   KEGG R07460; MetaNetX MNXR111094

2. 2-Formamido-5-phospo-ribosyl acetamide cyclo-ligase, EC 6.3.3.1
   Adenosine 5-triphosphate + 5-phosphoribosyl-N-formyl glycineamidine => Adenosine 5-diphosphate + Orthophosphate + H+, proton + 5-Aminoimidazole ribonucleotide  (chloroplast)
   Genes: ATBay_0_3G50840
   Rhea 23032, 23033; KEGG R04208; MetaNetX MNXR108734

3. 2-methyl-4-amino-5-hydroxymethylpyrimidine-diphosphate:4-methyl-5-(2-phosphoethyl)-thiazole 2-methyl-4-aminopyridine-5-methenyltransferase, EC 2.5.1.3
   H+, proton + 4-Amino-5-hydroxymethyl-2-methylpyrimidine diphosphate + 4-Methyl-5-(2-phosphooxyethyl)thiazole => Diphosphate, Pyrophosphate + Thiamin monophosphate  (chloroplast)
   Genes: At1g22940
   Rhea 22328, 22329; KEGG R03223; MetaNetX MNXR188922
   Note: Imported from aragem model, gpr from Uniprot

4. 2-methyl-4-amino-5-hydroxymethylpyrimidine-diphosphate:2-(2-carboxy-4-methylthiazol-5-yl)ethyl phosphate 2-methyl-4-aminopyrimidine-5-methenyltransferase, EC 2.5.1.3
   4-Amino-5-hydroxymethyl-2-methylpyrimidine diphosphate + 2-(2-Carboxy-4-methylthiazol-5-yl)ethyl phosphate <=> CO2, carbon dioxide + Diphosphate, Pyrophosphate + H+, proton + Thiamin monophosphate  (chloroplast)
   Genes: At1g22940
   Rhea 47848, 47849; KEGG R10712; MetaNetX MNXR114031

5. ATP:4-amino-5-hydroxymethyl-2-methylpyrimidine 5-phosphotransferase, EC 2.7.1.49
   Adenosine 5-triphosphate + H+, proton + 4-Amino-5-hydroxymethyl-2-methylpyrimidine => Adenosine 5-diphosphate + 4-Amino-2-methyl-5-(phosphooxymethyl)pyrimidine  (chloroplast)
   Genes: At1g22940
   Rhea 23096, 23097; KEGG R03471; MetaNetX MNXR188235
   Note: Imported from aragem model, gpr from Uniprot

6. ATP:4-amino-2-methyl-5-phosphomethylpyrimidine phosphotransferase, EC 2.7.4.7
   Adenosine 5-triphosphate + 4-Amino-2-methyl-5-(phosphooxymethyl)pyrimidine => Adenosine 5-diphosphate + 2 H+, proton + 4-Amino-5-hydroxymethyl-2-methylpyrimidine diphosphate  (chloroplast)
   Genes: A0A0B2SKQ5
   Rhea 19893, 19894; KEGG R04509; MetaNetX MNXR103045
   Note: Imported from aragem model, gpr from Uniprot

7. 5-amino-1-(5-phospho-D-ribosyl)imidazole formate-lyase (decarboxylating, 4-amino-2-methyl-5-phosphomethylpyrimidine-forming), EC 4.1.99.17
   S-Adenosylmethionine + 5-Aminoimidazole ribonucleotide <=> Formate + L-Methionine + H+, proton + 5'-Deoxyadenosine + 4-Amino-2-methyl-5-(phosphooxymethyl)pyrimidine + CO  (chloroplast)
   Genes: At2g29630
   Rhea 24840, 24841; KEGG R03472; MetaNetX MNXR108194

8. NAD+:glycine ADP-D-ribosyltransferase (dehydroalanine-producing), EC 2.4.2.60
   NAD+ + Glycine + H+, proton + [Protein]-L-cysteine => 3 H2O, water + ADP-5-ethyl-4-methylthiazole-2-carboxylate + Nicotinamide + [Protein]-dehydroalanine  (chloroplast)
   Genes: At5g54770
   KEGG R10685; MetaNetX MNXR139808

9. thiamin monophosphate phosphohydrolase, EC 3.1.3.1, 3.1.3.100, 3.1.3.2
   H2O, water + Thiamin monophosphate => Orthophosphate + Thiamine  (chloroplast)
   Rhea 47948, 47949; KEGG R02135; MetaNetX MNXR104823
   Note: Imported from aragem model, gpr from Uniprot

10. ATP:thiamine diphosphotransferase, EC 2.7.6.2
   Adenosine 5-triphosphate + Thiamine => Adenosine 5-monophosphate + ThPP, Thiamine pyrophosphate + H+, proton  (chloroplast)
   Genes: GRMZM2G031461_T01.CDS
   Rhea 11576, 11577; KEGG R00619; MetaNetX MNXR104886
   Note: Evidence and GPR from Uniprot or BRENDA

11. R10711
   H2O, water + ADP-5-ethyl-4-methylthiazole-2-carboxylate <=> Adenosine 5-monophosphate + 2 H+, proton + 2-(2-Carboxy-4-methylthiazol-5-yl)ethyl phosphate  (chloroplast)
   Genes: At5g54770
   KEGG R10711; MetaNetX MNXR139812

12. unknown reaction; added to make thiamine phostphate biosynthesis possible
   H+, proton + Hydrosulfide + [Protein]-dehydroalanine => [Protein]-L-cysteine  (chloroplast)

13. thiamin diphosphate phosphohydrolase, EC 3.6.1.15
   H2O, water + ThPP, Thiamine pyrophosphate <=> Orthophosphate + H+, proton + Thiamin monophosphate  (chloroplast)
   Genes: unknown gene
   Rhea 27998, 27999; KEGG R00615; MetaNetX MNXR104756
   Note: Enzyme unknown. Rxn required for thiamine metabolism

14. ATP:thiamin-phosphate phosphotransferase, EC 2.7.4.16
   Adenosine 5-triphosphate + Thiamin monophosphate => Adenosine 5-diphosphate + ThPP, Thiamine pyrophosphate  (chloroplast)
   Genes: unknown gene
   Rhea 15913, 15914; KEGG R00617; MetaNetX MNXR104907
   Note: Evidence and GPR from Uniprot or BRENDA

15. thiamin hydrolase, EC 3.5.99.2
   H2O, water + Thiamine => H+, proton + 4-Amino-5-hydroxymethyl-2-methylpyrimidine + 5-(2-Hydroxyethyl)-4-methylthiazole  (chloroplast)
   Genes: unknown gene
   Rhea 17509, 17510; KEGG R02133; MetaNetX MNXR104901
   Note: Evidence and GPR from Uniprot or BRENDA

16. ATP:4-methyl-5-(2-hydroxyethyl)thiazole 2-phosphotransferase, EC 2.7.1.50
   Adenosine 5-triphosphate + 5-(2-Hydroxyethyl)-4-methylthiazole => Adenosine 5-diphosphate + H+, proton + 4-Methyl-5-(2-phosphooxyethyl)thiazole  (chloroplast)
   Genes: GRMZM2G018375_T01.CDS or GRMZM2G018375_T02.CDS
   Rhea 24212, 24213; KEGG R04448; MetaNetX MNXR100611
   Note: Evidence and GPR from Uniprot or BRENDA